Purine metabolism (De novo) in an organism or community that the file does not name
Subsystem of SRR9275018.asm1 (Gibbons-Lab/2021_microbiome_course_data), a genome-scale metabolic model of an organism or community that the file does not name. It holds 3 reactions and 4 genes.
The model file names no subsystems; reactions are grouped by the subsystem or pathway that their identifiers have in BiGG, VMH, KEGG or MetaCyc, so a group may be only a fragment of its pathway.

1. Phosphoribosylamine---glycine ligase, EC 6.3.4.13
   ATP + Glycine + 5-Phospho-beta-D-ribosylamine <-> ADP + N1-(5-Phospho-D-ribosyl)glycinamide + H+ + Phosphate  (cytosol)
   Genes: k141_39_164

2. Phosphoribosylformylglycinamidine cyclo-ligase, EC 6.3.3.1
   ATP + 2-(Formamido)-N1-(5-phospho-D-ribosyl)acetamidine -> ADP + 5-amino-1-(5-phospho-D-ribosyl)imidazole + Phosphate + H+  (cytosol)
   Genes: k141_39_163

3. Phosphoribosylaminoimidazole carboxylase  ATP dependent
   5-amino-1-(5-phospho-D-ribosyl)imidazole + ATP + CO2 + H2O -> 5-amino-1-(5-phospho-D-ribosyl)imidazole-4-carboxylate + ADP + 2 H+ + Phosphate  (cytosol)
   Genes: k141_39_170 and k141_39_171

Genes: k141_39_170, k141_39_171, k141_39_164, k141_39_163